Fructose and mannose metabolism in Bacteroides timonensis AP1
Subsystem of 1203465.3 (emmamglass/ProbioticsAndWomensHealth), a genome-scale metabolic model of Bacteroides timonensis AP1. It holds 18 reactions and 34 genes.
The model file names no subsystems; reactions are grouped by the subsystem or pathway that their identifiers have in BiGG, VMH, KEGG or MetaCyc, so a group may be only a fragment of its pathway.
The model names genes by KEGG entries, such as sof:NCTC11214_00914. These are probably homologs, not this organism's own genes.

reaction | equation | compartment | EC | gene rule | PMID
L-fucose:NAD+ 1-oxidoreductase | NAD + L-Fucose ⇌ L-Fucono-1,5-lactone + NADH + H+ | cytosol | 1.1.1.122 | sof:NCTC11214_00914 | -
L-Fucose Aldose-Ketose-Isomerase | L-Fucose ⇌ L-Fuculose | cytosol | 5.3.1.25, 5.3.1.3 | bcel:BcellWH2_05278 | -
D-Allose-6-Phosphate Aldose-Ketose-Isomerase | D-Allose 6-phosphate ⇌ Allulose 6-phosphate | cytosol | 5.3.1.- | pcay:FRD00_24375 or bcel:BcellWH2_00938 | -
Mannose-1-Phosphate Guanylyltransferase | GTP + D-Mannose1-phosphate → PPi + GDP-mannose | cytosol | 2.7.7.13 | pbt:ING2E5B_2382 or bcel:BcellWH2_03304 or bbw:BDW_10800 or ful:C4N20_04100 | -
GDP-D-mannose 4,6-dehydratase | GDP-mannose → GDP-4-dehydro-D-rhamnose + H2O | cytosol | 4.2.1.47 | bhl:Bache_2955 or bhl:Bache_2166 or bcel:BcellWH2_00974 or bcel:BcellWH2_00675 or hty:BN2458_PEG0800 | -
GDP-L-fucose synthase | NADPH + H+ + GDP-4-dehydro-D-rhamnose ⇌ GDP-L-fucose + NADP | cytosol | 1.1.1.271 | bcel:BcellWH2_00676 | -
D-mannose-6-phosphate aldose-ketose-isomerase | D-mannose-6-phosphate ⇌ 6-O-phosphonato-beta-D-fructofuranose | cytosol | 5.3.1.8 | bcel:BcellWH2_00916 or bbw:BDW_10800 or chrz:CO230_09580 | -
Diphosphate:Beta-D-Fructose-6-Phosphate 1-Phosphotransferase | 6-O-phosphonato-beta-D-fructofuranose + PPi ⇌ 1,6-di-O-phosphonato-beta-D-fructofuranose + Phosphate + H+ | cytosol | 2.7.1.90 | bcel:BcellWH2_01002 or bcel:BcellWH2_02479 | -
ATP:D-fructose 6-phosphotransferase | ATP + D-Fructose ⇌ ADP + H+ + 6-O-phosphonato-beta-D-fructofuranose | cytosol | 2.7.1.1, 2.7.1.4 | bme:BMEI1779 or bcel:BcellWH2_02587 or bcel:BcellWH2_01335 | -
alpha-D-Glucose aldose-ketose-isomerase | ALPHA-D-GLUCOSE ⇌ D-Fructose | cytosol | 5.3.1.5 | bcel:BcellWH2_05485 | -
beta-D-Fructan fructohydrolase | Levan + H2O ⇌ D-Fructose | cytosol | 3.2.1.80 | bcel:BcellWH2_01338 or marf:CJ739_2575 or meku:HUW50_15545 | -
D-Glucitol:NAD+ 2-oxidoreductase | NAD + Sorbitol ⇌ NADH + H+ + D-Fructose | cytosol | 1.1.1.124, 1.1.1.138, 1.1.1.14 | pbs:Plabr_2347 | -
L-Fuculose-1-Phosphate Lactaldehyde-Lyase | L-Fuculose1-phosphate ⇌ Glycerone-phosphate + L-Lactaldehyde | cytosol | 4.1.2.17 | pho:PH0191 | -
L-Rhamnulose-1-phosphate lactaldehyde-lyase | L-Rhamnulose 1-phosphate ⇌ L-Lactaldehyde + Glycerone-phosphate | cytosol | 4.1.2.19 | bcel:BcellWH2_02084 | -
D-Fructose 1-phosphate D-glyceraldehyde-3-phosphate-lyase | D-fructose-1-phosphate ⇌ D-Glyceraldehyde + Glycerone-phosphate | cytosol | 4.1.2.13 | dov:DSCO28_33870 or bcel:BcellWH2_04390 | -
ATP:6-deoxy-L-galactose 1-phosphotransferase | L-Fucose + ATP ⇌ L-Fucose 1-phosphate + ADP + H+ | cytosol | 2.7.1.52 | sus:Acid_0569 | -
L-Rhamnose ketol-isomerase | alpha-L-Rhamnose ⇌ L-Rhamnulose | cytosol | 5.3.1.14 | bcel:BcellWH2_02086 | -
ATP:L-rhamnulose 1-phosphotransferase | L-Rhamnulose + ATP ⇌ ADP + H+ + L-Rhamnulose 1-phosphate | cytosol | 2.7.1.5 | bcel:BcellWH2_05280 or bcel:BcellWH2_02087 | -